Methionine Metabolism in Bacteroides pectinophilus ATCC 43243
Subsystem of EMBL GEMs Bacteroides pectinophilus ATCC 43243, a genome-scale metabolic model of Bacteroides pectinophilus ATCC 43243. It holds 12 reactions and 9 genes.
The model file names no subsystems; reactions are grouped by the subsystem or pathway that their identifiers have in BiGG, VMH, KEGG or MetaCyc, so a group may be only a fragment of its pathway.

1. Homoserine O trans acetylase, EC 2.3.1.31
   Acetyl-CoA + L-Homoserine ⇌ CoA + O Acetyl L homoserine  (cytosol)
   Genes: WP_008119203.1 or WP_008119881.1

2. O acetylhomoserine  thiol  lyase, EC 2.5.1.49
   Hydrogen sulfide + O Acetyl L homoserine → Acetate + H+ + L-Homocysteine  (cytosol)
   Genes: WP_008119203.1 or WP_008120087.1 or WP_008120419.1

3. Adenosylhomocysteinase, EC 3.3.1.1
   S-Adenosyl-L-homocysteine + H2O ⇌ Adenosine + L-Homocysteine  (cytosol)

4. Homocysteine S-methyltransferase, EC 2.1.1.10
   S-Adenosyl-L-methionine + L-Homocysteine → S-Adenosyl-L-homocysteine + H+ + L-Methionine  (cytosol)
   Genes: WP_008119891.1

5. Cytosine 5 methyltransferase, EC 2.1.1.37
   S-Adenosyl-L-methionine + Cytosine ⇌ S-Adenosyl-L-homocysteine + H+ + 5-Methylcytosine  (cytosol)

6. Methionine adenosyltransferase, EC 2.5.1.6
   ATP + H2O + L-Methionine → S-Adenosyl-L-methionine + Phosphate + Diphosphate  (cytosol)
   Genes: WP_008117584.1

7. Methionine oxidation (spontaneous)
   Hydrogen peroxide + L-Methionine → H2O + L-Methionine Sulfoxide  (cytosol)
   Genes: none (spontaneous)

8. L-methionine-S-oxide reductase, EC 1.8.4.14
   L-Methionine Sulfoxide + Reduced thioredoxin → H2O + L-Methionine + Oxidized thioredoxin  (cytosol)

9. Methionine synthase, EC 2.1.1.13
   5-Methyltetrahydrofolate + L-Homocysteine → H+ + L-Methionine + 5,6,7,8-Tetrahydrofolate  (cytosol)
   Genes: WP_008119180.1 or WP_008120102.1 or WP_008120103.1

10. METS, EC 2.1.1.13
   5-Methyltetrahydrofolate + L-Homocysteine → L-Methionine + 5,6,7,8-Tetrahydrofolate  (cytosol)
   Genes: WP_008119180.1

11. Homoserine O-succinyltransferase, EC 2.3.1.46
   L-Homoserine + Succinyl-CoA → CoA + O-Succinyl-L-homoserine  (cytosol)
   Genes: WP_008119881.1

12. O-succinylhomoserine lyase (H2S), EC 2.5.1.48
   Hydrogen sulfide + O-Succinyl-L-homoserine → H+ + L-Homocysteine + Succinate  (cytosol)
   Genes: WP_008119203.1